218496.4 (emmamglass/PATHGENN): One carbon pool by folate
Organism: Tropheryma whipplei TW08/27
6 reactions and 7 genes.
The model file names no subsystems; reactions are grouped by the subsystem or pathway that their identifiers have in BiGG, VMH, KEGG or MetaCyc, so a group may be only a fragment of its pathway.
The model names genes by KEGG entries, such as hwc:Hqrw_3646. These are probably homologs, not this organism's own genes.

reaction | equation | compartment | EC | gene rule | PMID
rxn24149_c: RXN-6321 | 5-Formyltetrahydrofolate + H+ => H2O + 5-10-Methenyltetrahydrofolate | cytosol | 2.1.2.10 | hwc:Hqrw_3646 or tws:TW659 | -
rxn35343_c: N2-Formyl-N1-(5-phospho-D-ribosyl)glycinamide formyltransferase | Tetrahydrofolate + N-Formyl-GAR + 2 H+ <=> 5-10-Methenyltetrahydrofolate + GAR + H2O | cytosol | 2.1.2.2 | tws:TW093 | -
rxn35246_c: Methenyltetrahydrofolate Cyclohydrolase | H+ + 10-Formyltetrahydrofolate <=> H2O + 5-10-Methenyltetrahydrofolate | cytosol | 3.5.4.9 | tws:TW653 | -
rxn32777_c: Methylenetetrahydrofolate Dehydrogenase (Nadp+) | NADPH + 5-10-Methenyltetrahydrofolate <=> NADP + 5-10-Methylenetetrahydrofolate | cytosol | 1.5.1.5 | tws:TW653 | -
rxn30128_c: 10-Formyltetrahydrofolate:L-methionyl-tRNA N-formyltransferase | L-Methionyl-tRNA + 10-Formyltetrahydrofolate <=> N-Formylmethionyl-tRNA + H+ + Tetrahydrofolate | cytosol | 2.1.2.9 | tws:TW411 or ean:Eab7_1776 | -
rxn32228_c: 5-Formyltetrahydrofolate Cyclo-Ligase | ATP + 5-Formyltetrahydrofolate => ADP + Phosphate + 5-10-Methenyltetrahydrofolate | cytosol | 6.3.3.2 | twh:TWT_667 | -

Genes: tws:TW093, hwc:Hqrw_3646, tws:TW659, tws:TW411, ean:Eab7_1776, twh:TWT_667, tws:TW653